ecModel_batch (SysBioChalmers/EnzymeConstrained_humanModels): Pyrimidine metabolism (part 1 of 2)
Organism: Homo sapiens
277 reactions and 57 genes.

1. (arm)
   ATP + dUDP -> pmet_HMR_4675  (mitochondria)
   Genes: NME1-NME2 or NME3 or NME7 or NME6 or NME1 or NME2

2. (No1)
   1.0522e-06 prot_Q13232 [extracellular] + pmet_HMR_4675 [mitochondria] -> ADP [mitochondria] + dUTP [mitochondria]
   Genes: NME3

3. Ribonucleoside-Diphosphate Reductase (reversible), EC 1.17.4.1
   dUTP + H2O + mitooxidized thioredoxin -> thioredoxin + UTP  (mitochondria)

4. Ribonucleoside-Diphosphate Reductase, EC 1.17.4.1
   thioredoxin + UTP -> dUTP + H2O + mitooxidized thioredoxin  (mitochondria)

5. (arm)
   dUTP + H2O -> pmet_HMR_4643  (mitochondria)
   Genes: ITPA or DUT

6. (No1)
   4.2735e-07 prot_Q9BY32 [extracellular] + pmet_HMR_4643 [mitochondria] -> dUMP [mitochondria] + H+ [mitochondria] + PPi [mitochondria]
   Genes: ITPA

7. (No2)
   pmet_HMR_4643 [mitochondria] + 3.0292e-05 prot_P33316 [extracellular] -> dUMP [mitochondria] + H+ [mitochondria] + PPi [mitochondria]
   Genes: DUT

8. (arm)
   dUTP + H2O + oxidized thioredoxin -> pmet_HMR_6621  (mitochondria)
   Genes: (TXN2 or TXN) and RRM2B and RRM1 and RRM2

9. (No1)
   0.00095785 prot_Q99757 [extracellular] + pmet_HMR_6621 [mitochondria] -> thioredoxin [mitochondria] + UTP [mitochondria]
   Genes: TXN2

10. (reversible) (arm)
   thioredoxin + UTP -> pmet_HMR_6621_REV  (mitochondria)
   Genes: (TXN2 or TXN) and RRM2B and RRM1 and RRM2

11. (reversible) (No1)
   0.00095785 prot_Q99757 [extracellular] + pmet_HMR_6621_REV [mitochondria] -> dUTP [mitochondria] + H2O [mitochondria] + oxidized thioredoxin [mitochondria]
   Genes: TXN2

12. (reversible) (No2)
   0.00095785 prot_P10599 [extracellular] + 0.00095785 prot_P23921 [extracellular] + 0.00095785 prot_P31350 [extracellular] + 0.00095785 prot_Q7LG56 [extracellular] + pmet_HMR_6621_REV [mitochondria] -> dUTP [mitochondria] + H2O [mitochondria] + oxidized thioredoxin [mitochondria]
   Genes: TXN and RRM2B and RRM1 and RRM2

13. (No2)
   0.00095785 prot_P10599 [extracellular] + 0.00095785 prot_P23921 [extracellular] + 0.00095785 prot_P31350 [extracellular] + 0.00095785 prot_Q7LG56 [extracellular] + pmet_HMR_6621 [mitochondria] -> thioredoxin [mitochondria] + UTP [mitochondria]
   Genes: TXN and RRM2B and RRM1 and RRM2

14. (No2)
   1.0522e-06 prot_Q9Y5B8 [extracellular] + pmet_HMR_4675 [mitochondria] -> ADP [mitochondria] + dUTP [mitochondria]
   Genes: NME7

15. (No3)
   1.0522e-06 prot_O75414 [extracellular] + pmet_HMR_4675 [mitochondria] -> ADP [mitochondria] + dUTP [mitochondria]
   Genes: NME6

16. (No4)
   1.0522e-06 prot_P15531 [extracellular] + pmet_HMR_4675 [mitochondria] -> ADP [mitochondria] + dUTP [mitochondria]
   Genes: NME1

17. (No5)
   1.0522e-06 prot_P22392 [extracellular] + pmet_HMR_4675 [mitochondria] -> ADP [mitochondria] + dUTP [mitochondria]
   Genes: NME2

18. (arm)
   H+ + NADPH + oxidized thioredoxin -> pmet_HMR_3931  (cytosol)
   Genes: TXNRD2 or TXNRD3 or TXNRD1

19. (No1)
   pmet_HMR_3931 [cytosol] + 8.3417e-06 prot_Q9NNW7 [extracellular] -> NADP+ [cytosol] + thioredoxin [cytosol]
   Genes: TXNRD2

20. (No2)
   pmet_HMR_3931 [cytosol] + 8.3417e-06 prot_Q86VQ6 [extracellular] -> NADP+ [cytosol] + thioredoxin [cytosol]
   Genes: TXNRD3

21. (No3)
   pmet_HMR_3931 [cytosol] + 8.3417e-06 prot_Q16881 [extracellular] -> NADP+ [cytosol] + thioredoxin [cytosol]
   Genes: TXNRD1

22. (No1)
   ADP [cytosol] + UDP [cytosol] + 1.4775e-06 prot_P30085 [extracellular] -> ATP [cytosol] + UMP [cytosol]
   Genes: CMPK1

23. (arm)
   H2O + UMP -> pmet_HMR_3970  (cytosol)
   Genes: NT5C2 or NT5C3A or NT5C or NT5E or NT5C3B or NT5M

24. (No1)
   9.6117e-07 prot_P49902 [extracellular] + pmet_HMR_3970 [cytosol] -> Pi [cytosol] + uridine [cytosol]
   Genes: NT5C2

25. (arm)
   ITP + uridine -> pmet_HMR_3969  (cytosol)
   Genes: UCK1 or UCK2

26. (No1)
   8.6806e-05 prot_Q9HA47 [extracellular] + pmet_HMR_3969 [cytosol] -> H+ [cytosol] + IDP [cytosol] + UMP [cytosol]
   Genes: UCK1

27. (reversible) (No1)
   ATP [cytosol] + UMP [cytosol] + 1.4775e-06 prot_P30085 [extracellular] -> ADP [cytosol] + UDP [cytosol]
   Genes: CMPK1

28. (No2)
   8.6806e-05 prot_Q9BZX2 [extracellular] + pmet_HMR_3969 [cytosol] -> H+ [cytosol] + IDP [cytosol] + UMP [cytosol]
   Genes: UCK2

29. (No1)
   Pi [cytosol] + uridine [cytosol] + 7.7375e-06 prot_Q16831 [extracellular] -> ribose-1-phosphate [cytosol] + uracil [cytosol]
   Genes: UPP1

30. (reversible) (No1)
   ribose-1-phosphate [cytosol] + uracil [cytosol] + 6.5591e-05 prot_Q16831 [extracellular] -> Pi [cytosol] + uridine [cytosol]
   Genes: UPP1

31. (arm)
   ATP + uridine -> pmet_HMR_5299  (cytosol)
   Genes: UCK1 or UCK2 or UCKL1

32. (No1)
   8.6806e-05 prot_Q9HA47 [extracellular] + pmet_HMR_5299 [cytosol] -> ADP [cytosol] + H+ [cytosol] + UMP [cytosol]
   Genes: UCK1

33. (No2)
   8.6806e-05 prot_Q9BZX2 [extracellular] + pmet_HMR_5299 [cytosol] -> ADP [cytosol] + H+ [cytosol] + UMP [cytosol]
   Genes: UCK2

34. (No3)
   8.6806e-05 prot_Q9NWZ5 [extracellular] + pmet_HMR_5299 [cytosol] -> ADP [cytosol] + H+ [cytosol] + UMP [cytosol]
   Genes: UCKL1

35. (arm)
   dUTP + uridine -> pmet_HMR_5352  (cytosol)
   Genes: UCK1 or UCK2 or UCKL1

36. (No1)
   8.6806e-05 prot_Q9HA47 [extracellular] + pmet_HMR_5352 [cytosol] -> dUDP [cytosol] + H+ [cytosol] + UMP [cytosol]
   Genes: UCK1

37. (reversible) (arm)
   ATP + dUDP -> pmet_HMR_4673_REV  (cytosol)
   Genes: NME1-NME2 or NME3 or NME7 or NME6 or NME1 or NME2

38. (reversible) (No1)
   1.0522e-06 prot_Q13232 [extracellular] + pmet_HMR_4673_REV [cytosol] -> ADP [cytosol] + dUTP [cytosol]
   Genes: NME3

39. (arm)
   ADP + dUTP -> pmet_HMR_4673  (cytosol)
   Genes: NME1-NME2 or NME3 or NME7 or NME6 or NME1 or NME2

40. (No1)
   1.9841e-07 prot_Q13232 [extracellular] + pmet_HMR_4673 [cytosol] -> ATP [cytosol] + dUDP [cytosol]
   Genes: NME3

41. (No2)
   1.9841e-07 prot_Q9Y5B8 [extracellular] + pmet_HMR_4673 [cytosol] -> ATP [cytosol] + dUDP [cytosol]
   Genes: NME7

42. (No3)
   1.9841e-07 prot_O75414 [extracellular] + pmet_HMR_4673 [cytosol] -> ATP [cytosol] + dUDP [cytosol]
   Genes: NME6

43. (No4)
   1.9841e-07 prot_P15531 [extracellular] + pmet_HMR_4673 [cytosol] -> ATP [cytosol] + dUDP [cytosol]
   Genes: NME1

44. (No5)
   1.9841e-07 prot_P22392 [extracellular] + pmet_HMR_4673 [cytosol] -> ATP [cytosol] + dUDP [cytosol]
   Genes: NME2

45. (arm)
   cytidine + dUTP -> pmet_HMR_4676  (cytosol)
   Genes: UCK1 or UCK2 or UCKL1

46. (No1)
   8.6806e-05 prot_Q9HA47 [extracellular] + pmet_HMR_4676 [cytosol] -> CMP [cytosol] + dUDP [cytosol] + H+ [cytosol]
   Genes: UCK1

47. (No2)
   8.6806e-05 prot_Q9BZX2 [extracellular] + pmet_HMR_4676 [cytosol] -> CMP [cytosol] + dUDP [cytosol] + H+ [cytosol]
   Genes: UCK2

48. (No3)
   8.6806e-05 prot_Q9NWZ5 [extracellular] + pmet_HMR_4676 [cytosol] -> CMP [cytosol] + dUDP [cytosol] + H+ [cytosol]
   Genes: UCKL1

49. (reversible) (No2)
   1.0522e-06 prot_Q9Y5B8 [extracellular] + pmet_HMR_4673_REV [cytosol] -> ADP [cytosol] + dUTP [cytosol]
   Genes: NME7

50. (reversible) (No3)
   1.0522e-06 prot_O75414 [extracellular] + pmet_HMR_4673_REV [cytosol] -> ADP [cytosol] + dUTP [cytosol]
   Genes: NME6

51. (reversible) (No4)
   1.0522e-06 prot_P15531 [extracellular] + pmet_HMR_4673_REV [cytosol] -> ADP [cytosol] + dUTP [cytosol]
   Genes: NME1

52. (reversible) (No5)
   1.0522e-06 prot_P22392 [extracellular] + pmet_HMR_4673_REV [cytosol] -> ADP [cytosol] + dUTP [cytosol]
   Genes: NME2

53. (No2)
   8.6806e-05 prot_Q9BZX2 [extracellular] + pmet_HMR_5352 [cytosol] -> dUDP [cytosol] + H+ [cytosol] + UMP [cytosol]
   Genes: UCK2

54. (No3)
   8.6806e-05 prot_Q9NWZ5 [extracellular] + pmet_HMR_5352 [cytosol] -> dUDP [cytosol] + H+ [cytosol] + UMP [cytosol]
   Genes: UCKL1

55. HMR_4343, EC 2.4.2.9
   PRPP + uracil -> PPi + UMP  (cytosol)
   Genes: UPRT

56. (reversible) (No1)
   H+ [cytosol] + NADPH [cytosol] + uracil [cytosol] + 0.00017361 prot_Q12882 [extracellular] -> 5,6-Dihydrouracil [cytosol] + NADP+ [cytosol]
   Genes: DPYD

57. HMR_4346, EC 3.5.2.2
   5,6-Dihydrouracil + H2O -> 3-ureidopropionate + H+  (cytosol)
   Genes: DPYSL2 or DPYSL3

58. (No1)
   5,6-Dihydrouracil [cytosol] + NADP+ [cytosol] + 0.00069444 prot_Q12882 [extracellular] -> H+ [cytosol] + NADPH [cytosol] + uracil [cytosol]
   Genes: DPYD

59. (No2)
   9.6117e-07 prot_Q9H0P0 [extracellular] + pmet_HMR_3970 [cytosol] -> Pi [cytosol] + uridine [cytosol]
   Genes: NT5C3A

60. (No3)
   2.8607e-07 prot_Q8TCD5 [extracellular] + pmet_HMR_3970 [cytosol] -> Pi [cytosol] + uridine [cytosol]
   Genes: NT5C

61. (No4)
   9.6117e-07 prot_P21589 [extracellular] + pmet_HMR_3970 [cytosol] -> Pi [cytosol] + uridine [cytosol]
   Genes: NT5E

62. (No5)
   9.6117e-07 prot_Q969T7 [extracellular] + pmet_HMR_3970 [cytosol] -> Pi [cytosol] + uridine [cytosol]
   Genes: NT5C3B

63. (No6)
   2.8607e-07 prot_Q9NPB1 [extracellular] + pmet_HMR_3970 [cytosol] -> Pi [cytosol] + uridine [cytosol]
   Genes: NT5M

64. (No1)
   2 ATP [cytosol] + glutamine [cytosol] + H2O [cytosol] + HCO3- [cytosol] + 2.2222e-07 prot_P27708 [extracellular] -> 2 ADP [cytosol] + carbamoyl-phosphate [cytosol] + glutamate [cytosol] + 2 H+ [cytosol] + Pi [cytosol]
   Genes: CAD

65. (reversible) (No1)
   aspartate [cytosol] + carbamoyl-phosphate [cytosol] + 1.0443e-07 prot_P27708 [extracellular] -> H+ [cytosol] + N-carbamoyl-L-aspartate [cytosol] + Pi [cytosol]
   Genes: CAD

66. (No1)
   H+ [cytosol] + N-carbamoyl-L-aspartate [cytosol] + Pi [cytosol] + 0.00011201 prot_P27708 [extracellular] -> aspartate [cytosol] + carbamoyl-phosphate [cytosol]
   Genes: CAD

67. (reversible) (No1)
   H+ [cytosol] + N-carbamoyl-L-aspartate [cytosol] + 0.00011201 prot_P27708 [extracellular] -> (S)-dihydroorotate [cytosol] + H2O [cytosol]
   Genes: CAD

68. (No1)
   (S)-dihydroorotate [cytosol] + H2O [cytosol] + 0.00014854 prot_P27708 [extracellular] -> H+ [cytosol] + N-carbamoyl-L-aspartate [cytosol]
   Genes: CAD

69. (No1)
   (S)-dihydroorotate [cytosol] + ubiquinone [mitochondria] + 3.23e-06 prot_Q02127 [extracellular] -> orotate [cytosol] + ubiquinol [mitochondria]
   Genes: DHODH

70. (reversible) (No1)
   orotate [cytosol] + PRPP [cytosol] + 2.572e-05 prot_P11172 [extracellular] -> orotidine-5-phosphate [cytosol] + PPi [cytosol]
   Genes: UMPS

71. (No1)
   H+ [cytosol] + orotidine-5-phosphate [cytosol] + 3.4294e-05 prot_P11172 [extracellular] -> CO2 [cytosol] + UMP [cytosol]
   Genes: UMPS

72. (No1)
   orotidine-5-phosphate [cytosol] + PPi [cytosol] + 3.4294e-05 prot_P11172 [extracellular] -> orotate [cytosol] + PRPP [cytosol]
   Genes: UMPS

73. (reversible) (No1)
   orotate [cytosol] + ubiquinol [mitochondria] + 3.7037e-06 prot_Q02127 [extracellular] -> (S)-dihydroorotate [cytosol] + ubiquinone [mitochondria]
   Genes: DHODH

74. (arm)
   H2O + UDP -> pmet_HMR_4059  (endoplasmic reticulum)
   Genes: ENTPD1 or CANT1 or ENTPD5 or ENTPD4 or ENTPD6

75. (No1)
   3.4336e-06 prot_P49961 [extracellular] + pmet_HMR_4059 [endoplasmic reticulum] -> H+ [endoplasmic reticulum] + Pi [endoplasmic reticulum] + UMP [endoplasmic reticulum]
   Genes: ENTPD1

76. (No2)
   1.1671e-06 prot_Q8WVQ1 [extracellular] + pmet_HMR_4059 [endoplasmic reticulum] -> H+ [endoplasmic reticulum] + Pi [endoplasmic reticulum] + UMP [endoplasmic reticulum]
   Genes: CANT1

77. (No3)
   7.2527e-08 prot_O75356 [extracellular] + pmet_HMR_4059 [endoplasmic reticulum] -> H+ [endoplasmic reticulum] + Pi [endoplasmic reticulum] + UMP [endoplasmic reticulum]
   Genes: ENTPD5

78. (No4)
   1.1671e-06 prot_Q9Y227 [extracellular] + pmet_HMR_4059 [endoplasmic reticulum] -> H+ [endoplasmic reticulum] + Pi [endoplasmic reticulum] + UMP [endoplasmic reticulum]
   Genes: ENTPD4

79. (No5)
   1.1671e-06 prot_O75354 [extracellular] + pmet_HMR_4059 [endoplasmic reticulum] -> H+ [endoplasmic reticulum] + Pi [endoplasmic reticulum] + UMP [endoplasmic reticulum]
   Genes: ENTPD6

80. (arm)
   H2O + UDP -> pmet_HMR_4060  (extracellular)
   Genes: ENTPD1 or CANT1 or ENTPD5 or ENTPD4 or ENTPD6

81. (No1)
   3.4336e-06 prot_P49961 + pmet_HMR_4060 -> H+ + Pi + UMP  (extracellular)
   Genes: ENTPD1

82. (No2)
   1.1671e-06 prot_Q8WVQ1 + pmet_HMR_4060 -> H+ + Pi + UMP  (extracellular)
   Genes: CANT1

83. (No3)
   7.2527e-08 prot_O75356 + pmet_HMR_4060 -> H+ + Pi + UMP  (extracellular)
   Genes: ENTPD5

84. (No4)
   1.1671e-06 prot_Q9Y227 + pmet_HMR_4060 -> H+ + Pi + UMP  (extracellular)
   Genes: ENTPD4

85. (No5)
   1.1671e-06 prot_O75354 + pmet_HMR_4060 -> H+ + Pi + UMP  (extracellular)
   Genes: ENTPD6

86. (arm)
   H2O + UDP-glucose -> pmet_HMR_4127  (cytosol)
   Genes: NUDT14 or ENPP1

87. (No1)
   pmet_HMR_4127 [cytosol] + 2.8637e-06 prot_O95848 [extracellular] -> glucose-1-phosphate [cytosol] + 2 H+ [cytosol] + UMP [cytosol]
   Genes: NUDT14

88. (No2)
   pmet_HMR_4127 [cytosol] + 9.8503e-07 prot_P22413 [extracellular] -> glucose-1-phosphate [cytosol] + 2 H+ [cytosol] + UMP [cytosol]
   Genes: ENPP1

89. (arm)
   CMP + H2O -> pmet_HMR_4177  (cytosol)
   Genes: NT5C2 or NT5C3A or NT5C or NT5E or NT5C3B or RBAK or NT5M

90. (No1)
   9.6117e-07 prot_P49902 [extracellular] + pmet_HMR_4177 [cytosol] -> cytidine [cytosol] + Pi [cytosol]
   Genes: NT5C2

91. (arm)
   cytidine + GTP -> pmet_HMR_4182  (cytosol)
   Genes: FAM20B or FN3KRP or NOL9 or FGGY

92. (No1)
   pmet_HMR_4182 [cytosol] + 8.6806e-05 prot_O75063 [extracellular] -> CMP [cytosol] + GDP [cytosol] + H+ [cytosol]
   Genes: FAM20B

93. (No2)
   pmet_HMR_4182 [cytosol] + 8.6806e-05 prot_Q9HA64 [extracellular] -> CMP [cytosol] + GDP [cytosol] + H+ [cytosol]
   Genes: FN3KRP

94. (No3)
   pmet_HMR_4182 [cytosol] + 8.6806e-05 prot_Q5SY16 [extracellular] -> CMP [cytosol] + GDP [cytosol] + H+ [cytosol]
   Genes: NOL9

95. (No4)
   pmet_HMR_4182 [cytosol] + 8.6806e-05 prot_Q96C11 [extracellular] -> CMP [cytosol] + GDP [cytosol] + H+ [cytosol]
   Genes: FGGY

96. (No1)
   cytidine [cytosol] + H2O [cytosol] + 5.787e-05 prot_P32320 [extracellular] -> NH3 [cytosol] + uridine [cytosol]
   Genes: CDA

97. (No2)
   9.6117e-07 prot_Q9H0P0 [extracellular] + pmet_HMR_4177 [cytosol] -> cytidine [cytosol] + Pi [cytosol]
   Genes: NT5C3A

98. (No3)
   2.8607e-07 prot_Q8TCD5 [extracellular] + pmet_HMR_4177 [cytosol] -> cytidine [cytosol] + Pi [cytosol]
   Genes: NT5C

99. (No4)
   9.6117e-07 prot_P21589 [extracellular] + pmet_HMR_4177 [cytosol] -> cytidine [cytosol] + Pi [cytosol]
   Genes: NT5E

100. (No5)
   9.6117e-07 prot_Q969T7 [extracellular] + pmet_HMR_4177 [cytosol] -> cytidine [cytosol] + Pi [cytosol]
   Genes: NT5C3B

101. (No6)
   2.8607e-07 prot_Q9NYW8 [extracellular] + pmet_HMR_4177 [cytosol] -> cytidine [cytosol] + Pi [cytosol]
   Genes: RBAK

102. (No7)
   2.8607e-07 prot_Q9NPB1 [extracellular] + pmet_HMR_4177 [cytosol] -> cytidine [cytosol] + Pi [cytosol]
   Genes: NT5M

103. (arm)
   CMP + H2O -> pmet_HMR_4179  (extracellular)
   Genes: NT5C2 or NT5C3A or NT5C or NT5E or NT5C3B or RBAK or NT5M

104. (No1)
   9.6117e-07 prot_P49902 + pmet_HMR_4179 -> cytidine + Pi  (extracellular)
   Genes: NT5C2

105. (No2)
   9.6117e-07 prot_Q9H0P0 + pmet_HMR_4179 -> cytidine + Pi  (extracellular)
   Genes: NT5C3A

106. (No3)
   2.8607e-07 prot_Q8TCD5 + pmet_HMR_4179 -> cytidine + Pi  (extracellular)
   Genes: NT5C

107. (No4)
   9.6117e-07 prot_P21589 + pmet_HMR_4179 -> cytidine + Pi  (extracellular)
   Genes: NT5E

108. (No5)
   9.6117e-07 prot_Q969T7 + pmet_HMR_4179 -> cytidine + Pi  (extracellular)
   Genes: NT5C3B

109. (No6)
   2.8607e-07 prot_Q9NYW8 + pmet_HMR_4179 -> cytidine + Pi  (extracellular)
   Genes: RBAK

110. (No7)
   2.8607e-07 prot_Q9NPB1 + pmet_HMR_4179 -> cytidine + Pi  (extracellular)
   Genes: NT5M

111. (No1)
   CTP + H2O + 2.0949e-07 prot_P49961 -> CDP + H+ + Pi  (extracellular)
   Genes: ENTPD1

112. (No1)
   CDP + H2O + 2.0949e-07 prot_P49961 -> CMP + H+ + Pi  (extracellular)
   Genes: ENTPD1

113. (No1)
   H2O + UTP + 2.924e-06 prot_Q9BY32 -> H+ + PPi + UMP  (extracellular)
   Genes: ITPA

114. (No1)
   H+ [mitochondria] + NADH [mitochondria] + thymine [mitochondria] + 0.00024958 prot_Q12882 [extracellular] -> dihydrothymine [mitochondria] + NAD+ [mitochondria]
   Genes: DPYD

115. (arm)
   thioredoxin + UTP -> pmet_HMR_6622  (nucleus)
   Genes: (TXN2 or TXN) and RRM2B and RRM1 and RRM2

116. (No1)
   0.00095785 prot_Q99757 [extracellular] + pmet_HMR_6622 [nucleus] -> dUTP [nucleus] + H2O [nucleus] + oxidized thioredoxin [nucleus]
   Genes: TXN2

117. (No2)
   0.00095785 prot_P10599 [extracellular] + 0.00095785 prot_P23921 [extracellular] + 0.00095785 prot_P31350 [extracellular] + 0.00095785 prot_Q7LG56 [extracellular] + pmet_HMR_6622 [nucleus] -> dUTP [nucleus] + H2O [nucleus] + oxidized thioredoxin [nucleus]
   Genes: TXN and RRM2B and RRM1 and RRM2

118. (No1)
   deoxyuridine [mitochondria] + dGTP [mitochondria] + 5.2411e-05 prot_O00142 [extracellular] -> dGDP [mitochondria] + dUMP [mitochondria] + H+ [mitochondria]
   Genes: TK2

119. (reversible) (arm)
   ATP + UDP -> pmet_HMR_4006_REV  (cytosol)
   Genes: NME1-NME2 or NME3 or NME7 or NME6 or NME1 or NME2

120. (reversible) (No1)
   1.0522e-06 prot_Q13232 [extracellular] + pmet_HMR_4006_REV [cytosol] -> ADP [cytosol] + UTP [cytosol]
   Genes: NME3

121. (arm)
   ADP + UTP -> pmet_HMR_4006  (cytosol)
   Genes: NME1-NME2 or NME3 or NME7 or NME6 or NME1 or NME2

122. (No1)
   1.9841e-07 prot_Q13232 [extracellular] + pmet_HMR_4006 [cytosol] -> ATP [cytosol] + UDP [cytosol]
   Genes: NME3

123. (No2)
   1.9841e-07 prot_Q9Y5B8 [extracellular] + pmet_HMR_4006 [cytosol] -> ATP [cytosol] + UDP [cytosol]
   Genes: NME7

124. (No3)
   1.9841e-07 prot_O75414 [extracellular] + pmet_HMR_4006 [cytosol] -> ATP [cytosol] + UDP [cytosol]
   Genes: NME6

125. (No4)
   1.9841e-07 prot_P15531 [extracellular] + pmet_HMR_4006 [cytosol] -> ATP [cytosol] + UDP [cytosol]
   Genes: NME1

126. (No5)
   1.9841e-07 prot_P22392 [extracellular] + pmet_HMR_4006 [cytosol] -> ATP [cytosol] + UDP [cytosol]
   Genes: NME2

127. (arm)
   ATP + NH3 + UTP -> pmet_HMR_4032  (cytosol)
   Genes: CTPS2 or CTPS1

128. (No1)
   pmet_HMR_4032 [cytosol] + 1.9841e-05 prot_Q9NRF8 [extracellular] -> ADP [cytosol] + CTP [cytosol] + H+ [cytosol] + Pi [cytosol]
   Genes: CTPS2

129. (arm)
   ADP + CTP -> pmet_HMR_4028  (cytosol)
   Genes: NME1-NME2 or NME3 or NME7 or NME6 or NME1 or NME2

130. (No1)
   1.213e-06 prot_Q13232 [extracellular] + pmet_HMR_4028 [cytosol] -> ATP [cytosol] + CDP [cytosol]
   Genes: NME3

131. (reversible) (arm)
   ATP + CDP -> pmet_HMR_4028_REV  (cytosol)
   Genes: NME1-NME2 or NME3 or NME7 or NME6 or NME1 or NME2

132. (reversible) (No1)
   1.0522e-06 prot_Q13232 [extracellular] + pmet_HMR_4028_REV [cytosol] -> ADP [cytosol] + CTP [cytosol]
   Genes: NME3

133. (reversible) (No2)
   1.0522e-06 prot_Q9Y5B8 [extracellular] + pmet_HMR_4028_REV [cytosol] -> ADP [cytosol] + CTP [cytosol]
   Genes: NME7

134. (reversible) (No3)
   1.0522e-06 prot_O75414 [extracellular] + pmet_HMR_4028_REV [cytosol] -> ADP [cytosol] + CTP [cytosol]
   Genes: NME6

135. (reversible) (No4)
   1.0522e-06 prot_P15531 [extracellular] + pmet_HMR_4028_REV [cytosol] -> ADP [cytosol] + CTP [cytosol]
   Genes: NME1

136. (reversible) (No5)
   1.0522e-06 prot_P22392 [extracellular] + pmet_HMR_4028_REV [cytosol] -> ADP [cytosol] + CTP [cytosol]
   Genes: NME2

137. (No2)
   1.213e-06 prot_Q9Y5B8 [extracellular] + pmet_HMR_4028 [cytosol] -> ATP [cytosol] + CDP [cytosol]
   Genes: NME7

138. (No3)
   1.213e-06 prot_O75414 [extracellular] + pmet_HMR_4028 [cytosol] -> ATP [cytosol] + CDP [cytosol]
   Genes: NME6

139. (No4)
   1.213e-06 prot_P15531 [extracellular] + pmet_HMR_4028 [cytosol] -> ATP [cytosol] + CDP [cytosol]
   Genes: NME1